A KEGG organism pathway
Organism: Alistipes ihumii (Prokaryotes > Bacteria > Bacteroidota > Alistipes)
The steps and any description are KEGG's general ones. This genome's genes are matched to them by orthology.

Reaction sequence 1 (genes listed for only part of it)
1. IMP => Xanthosine 5'-phosphate. IMP + NAD+ + H2O <=> Xanthosine 5'-phosphate + NADH + H+ (R01130, EC 1.1.1.205). Catalysed by IMP dehydrogenase: guaB (NQ491_03515).
2. Xanthosine 5'-phosphate => GMP. ATP + Xanthosine 5'-phosphate + Ammonia <=> AMP + Diphosphate + GMP (R01230, EC 6.3.5.2). Catalysed by GMP synthase (glutamine-hydrolysing): guaA (NQ491_02195). Alternatively: ATP + Xanthosine 5'-phosphate + L-Glutamine + H2O <=> AMP + Diphosphate + GMP + L-Glutamate (R01231, EC 6.3.5.2). Catalysed by GMP synthase (glutamine-hydrolysing): guaA.
3. GMP <=> GDP. ATP + GMP <=> ADP + GDP (R00332, EC 2.7.4.8). Catalysed by guanylate kinase: gmk (NQ491_02320).
4. GDP <=> GTP. Reaction R00330. No gene is listed for this step.

Reaction sequence 2 (genes listed for only part of it)
1. IMP => N6-(1,2-Dicarboxyethyl)-AMP. GTP + IMP + L-Aspartate <=> GDP + Orthophosphate + N6-(1,2-Dicarboxyethyl)-AMP (R01135, EC 6.3.4.4). Catalysed by adenylosuccinate synthase: NQ491_05365.
2. N6-(1,2-Dicarboxyethyl)-AMP => AMP. N6-(1,2-Dicarboxyethyl)-AMP <=> Fumarate + AMP (R01083, EC 4.3.2.2). Catalysed by adenylosuccinate lyase: purB (NQ491_09305).
3. AMP <=> ADP. ATP + AMP <=> 2 ADP (R00127, EC 2.7.4.3). Catalysed by adenylate kinase: NQ491_02935.
4. ADP <=> ATP. Reaction R00331. No gene is listed for this step.

Reaction sequence 3 (genes listed for only part of it)
1. UMP <=> UDP. ATP + UMP <=> ADP + UDP (R00158, EC 2.7.4.22). Catalysed by uridylate kinase: pyrH (NQ491_07985).
2. UDP <=> UTP. Reaction R00156. No gene is listed for this step.
3. UTP => CTP. ATP + UTP + Ammonia <=> ADP + Orthophosphate + CTP (R00571, EC 6.3.4.2). Catalysed by CTP synthase: NQ491_01580. Alternatively: ATP + UTP + L-Glutamine + H2O <=> ADP + Orthophosphate + CTP + L-Glutamate (R00573, EC 6.3.4.2). Catalysed by CTP synthase: NQ491_01580.
4. CTP <=> CDP. Reaction R00570. No gene is listed for this step.

Reaction sequence 4 (genes listed for only part of it)
1. GMP => Guanosine. GMP + H2O <=> Guanosine + Orthophosphate (R01227, EC 3.1.3.5). Catalysed by 5'/3'-nucleotidase: surE (NQ491_05525).
2. Guanosine <=> Guanine. Guanosine + Orthophosphate <=> Guanine + alpha-D-Ribose 1-phosphate (R02147, EC 2.4.2.1). Catalysed by purine-nucleoside phosphorylase: NQ491_06790.
3. Guanine => Xanthine. Guanine + H2O <=> Xanthine + Ammonia (R01676, EC 3.5.4.3). Catalysed by guanine deaminase: NQ491_10740.
4. Xanthine => Urate. Reaction R02103 or R02107. No gene is listed for this step.

Further reactions
  ADP => dADP. dADP + Thioredoxin disulfide + H2O <=> Thioredoxin + ADP (R02017, EC 1.17.4.1). Catalysed by ribonucleoside-diphosphate reductase alpha chain: NQ491_06920.
  GDP => dGDP. dGDP + Thioredoxin disulfide + H2O <=> GDP + Thioredoxin (R02019, EC 1.17.4.1). Catalysed by ribonucleoside-diphosphate reductase alpha chain: NQ491_06920.
  CDP => dCDP. dCDP + Thioredoxin disulfide + H2O <=> Thioredoxin + CDP (R02024, EC 1.17.4.1). Catalysed by ribonucleoside-diphosphate reductase alpha chain: NQ491_06920.
  UDP <=> dUDP. dUDP + Thioredoxin disulfide + H2O <=> Thioredoxin + UDP (R02018, EC 1.17.4.1). Catalysed by ribonucleoside-diphosphate reductase alpha chain: NQ491_06920.
  dUTP => dUMP. dUTP + H2O <=> dUMP + Diphosphate (R02100, EC 3.6.1.23). Catalysed by dUTP diphosphatase: dut (NQ491_07935).
  dUMP => dTMP. dUMP + 5,10-Methylenetetrahydrofolate <=> Dihydrofolate + dTMP (R02101, EC 2.1.1.45). Catalysed by thymidylate synthase: NQ491_08735.
  IMP => Inosine. IMP + H2O <=> Inosine + Orthophosphate (R01126, EC 3.1.3.5). Catalysed by 5'/3'-nucleotidase: surE.
  AMP => Adenosine. AMP + H2O <=> Adenosine + Orthophosphate (R00183, EC 3.1.3.5). Catalysed by 5'/3'-nucleotidase: surE.
  Inosine <=> Hypoxanthine. Inosine + Orthophosphate <=> Hypoxanthine + alpha-D-Ribose 1-phosphate (R01863, EC 2.4.2.1). Catalysed by purine-nucleoside phosphorylase: NQ491_06790.
  Hypoxanthine => IMP. IMP + Diphosphate <=> Hypoxanthine + 5-Phospho-alpha-D-ribose 1-diphosphate (R01132, EC 2.4.2.8). Catalysed by hypoxanthine phosphoribosyltransferase: hpt (NQ491_01490).
  dGMP => Deoxyguanosine. dGMP + H2O <=> Deoxyguanosine + Orthophosphate (R01968, EC 3.1.3.5). Catalysed by 5'/3'-nucleotidase: surE.
  Deoxyguanosine <=> Guanine. Deoxyguanosine + Orthophosphate <=> Guanine + 2-Deoxy-D-ribose 1-phosphate (R01969, EC 2.4.2.1). Catalysed by purine-nucleoside phosphorylase: NQ491_06790.
  Guanine => GMP. GMP + Diphosphate <=> Guanine + 5-Phospho-alpha-D-ribose 1-diphosphate (R01229, EC 2.4.2.22, 2.4.2.8). Catalysed by hypoxanthine phosphoribosyltransferase: hpt; xanthine phosphoribosyltransferase: xpt (NQ491_10745).
  dGMP <=> dGDP. ATP + dGMP <=> ADP + dGDP (R02090, EC 2.7.4.8). Catalysed by guanylate kinase: gmk.
  Uracil => UMP. UMP + Diphosphate <=> Uracil + 5-Phospho-alpha-D-ribose 1-diphosphate (R00966, EC 2.4.2.9). Catalysed by uracil phosphoribosyltransferase: upp (NQ491_07965).
  UMP => Uridine. UMP + H2O <=> Uridine + Orthophosphate (R00963, EC 3.1.3.5). Catalysed by 5'/3'-nucleotidase: surE.
  Uridine => UMP. ATP + Uridine <=> ADP + UMP (R00964, EC 2.7.1.48). Catalysed by uridine kinase: NQ491_09900.
  Uridine => UMP. GTP + Uridine <=> GDP + UMP (R00968, EC 2.7.1.48). Catalysed by uridine kinase: NQ491_09900.
  Uridine <=> Uracil. Uridine + Orthophosphate <=> Uracil + alpha-D-Ribose 1-phosphate (R01876, EC 2.4.2.3). Catalysed by uridine phosphorylase: NQ491_03470.
  CMP => Cytidine. CMP + H2O <=> Cytidine + Orthophosphate (R00511, EC 3.1.3.5). Catalysed by 5'/3'-nucleotidase: surE.
  Cytidine => CMP. ATP + Cytidine <=> ADP + CMP (R00513, EC 2.7.1.48). Catalysed by uridine kinase: NQ491_09900.
  CMP <=> CDP. ATP + CMP <=> ADP + CDP (R00512, EC 2.7.4.25). Catalysed by CMP/dCMP kinase: cmk (NQ491_08175).
  Cytidine => CMP. GTP + Cytidine <=> GDP + CMP (R00517, EC 2.7.1.48). Catalysed by uridine kinase: NQ491_09900.
  Cytidine => Uridine. Cytidine + H2O <=> Uridine + Ammonia (R01878, EC 3.5.4.5). Catalysed by cytidine deaminase: NQ491_00385.
  dCMP => dUMP. dCMP + H2O <=> dUMP + Ammonia (R01663, EC 3.5.4.12). Catalysed by dCMP deaminase: NQ491_06465.
  dUMP => Deoxyuridine. dUMP + H2O <=> Deoxyuridine + Orthophosphate (R02102, EC 3.1.3.5). Catalysed by 5'/3'-nucleotidase: surE.
  dCMP => Deoxycytidine. dCMP + H2O <=> Deoxycytidine + Orthophosphate (R01664, EC 3.1.3.5). Catalysed by 5'/3'-nucleotidase: surE.
  Deoxycytidine => dCMP. ATP + Deoxycytidine <=> ADP + dCMP (R01666, EC 2.7.1.74). Catalysed by deoxyadenosine/deoxycytidine kinase: NQ491_06960.
  dCMP <=> dCDP. ATP + dCMP <=> ADP + dCDP (R01665, EC 2.7.4.25). Catalysed by CMP/dCMP kinase: cmk.
  Deoxycytidine => Deoxyuridine. Deoxycytidine + H2O <=> Deoxyuridine + Ammonia (R02485, EC 3.5.4.5). Catalysed by cytidine deaminase: NQ491_00385.
  dTMP => Thymidine. dTMP + H2O <=> Thymidine + Orthophosphate (R01569, EC 3.1.3.5). Catalysed by 5'/3'-nucleotidase: surE.
  dTTP => dTMP. dTTP + H2O <=> dTMP + Diphosphate (R11323, EC 3.6.1.-). Catalysed by nucleoside triphosphate pyrophosphatase: NQ491_00435.
  Adenosine <=> Adenine. Adenosine + Orthophosphate <=> Adenine + alpha-D-Ribose 1-phosphate (R01561, EC 2.4.2.1). Catalysed by purine-nucleoside phosphorylase: NQ491_06790.
  Xanthine => Xanthosine 5'-phosphate. Xanthosine 5'-phosphate + Diphosphate <=> Xanthine + 5-Phospho-alpha-D-ribose 1-diphosphate (R02142, EC 2.4.2.22, 2.4.2.8). Catalysed by hypoxanthine phosphoribosyltransferase: hpt; xanthine phosphoribosyltransferase: xpt.
  Xanthosine 5'-phosphate => Xanthosine. Xanthosine 5'-phosphate + H2O <=> Xanthosine + Orthophosphate (R02719, EC 3.1.3.5). Catalysed by 5'/3'-nucleotidase: surE.
  Xanthosine <=> Xanthine. Xanthosine + Orthophosphate <=> Xanthine + alpha-D-Ribose 1-phosphate (R02297, EC 2.4.2.1). Catalysed by purine-nucleoside phosphorylase: NQ491_06790.
  ATP => dATP. ATP + Formate <=> dATP + CO2 + H2O (R11634, EC 1.1.98.6). Catalysed by ribonucleoside-triphosphate reductase (formate): nrdD (NQ491_06115).
  GTP => dGTP. GTP + Formate <=> dGTP + CO2 + H2O (R11633, EC 1.1.98.6). Catalysed by ribonucleoside-triphosphate reductase (formate): nrdD.
  UTP => UMP. UTP + H2O <=> UMP + Diphosphate (R00662, EC 3.6.1.-). Catalysed by nucleoside triphosphate pyrophosphatase: NQ491_00435.
  UTP => dUTP. UTP + Formate <=> dUTP + CO2 + H2O (R11635, EC 1.1.98.6). Catalysed by ribonucleoside-triphosphate reductase (formate): nrdD.
  CTP => CMP. CTP + H2O <=> CMP + Diphosphate (R00515, EC 3.6.1.-). Catalysed by nucleoside triphosphate pyrophosphatase: NQ491_00435.
  CTP => dCTP. CTP + Formate <=> dCTP + CO2 + H2O (R11636, EC 1.1.98.6). Catalysed by ribonucleoside-triphosphate reductase (formate): nrdD.
  XTP => Xanthosine 5'-phosphate. XTP + H2O <=> Xanthosine 5'-phosphate + Diphosphate (R02720, EC 3.6.1.66). Catalysed by XTP/dITP diphosphohydrolase: rdgB (NQ491_06425).
  dITP => 2'-Deoxyinosine 5'-phosphate. dITP + H2O <=> 2'-Deoxyinosine 5'-phosphate + Diphosphate (R03531, EC 3.6.1.66). Catalysed by XTP/dITP diphosphohydrolase: rdgB.
  2'-Deoxyinosine 5'-phosphate => Deoxyinosine. 2'-Deoxyinosine 5'-phosphate + H2O <=> Deoxyinosine + Orthophosphate (R12958, EC 3.1.3.5). Catalysed by 5'/3'-nucleotidase: surE.
  Deoxyinosine <=> Hypoxanthine. Deoxyinosine + Orthophosphate <=> Hypoxanthine + 2-Deoxy-D-ribose 1-phosphate (R02748, EC 2.4.2.1). Catalysed by purine-nucleoside phosphorylase: NQ491_06790.
  dAMP <=> dADP. ATP + dAMP <=> ADP + dADP (R01547, EC 2.7.4.3). Catalysed by adenylate kinase: NQ491_02935.
  dAMP => Deoxyadenosine. dAMP + H2O <=> Deoxyadenosine + Orthophosphate (R02088, EC 3.1.3.5). Catalysed by 5'/3'-nucleotidase: surE.
  Deoxyadenosine => dAMP. ATP + Deoxyadenosine <=> ADP + dAMP (R02089, EC 2.7.1.76). Catalysed by deoxyadenosine/deoxycytidine kinase: NQ491_06960.
  Deoxyadenosine <=> Adenine. Deoxyadenosine + Orthophosphate <=> Adenine + 2-Deoxy-D-ribose 1-phosphate (R02557, EC 2.4.2.1). Catalysed by purine-nucleoside phosphorylase: NQ491_06790.

The pathway described above: Nucleotide metabolism - Alistipes ihumii
KEGG pathway aiu01232
Class: Pathway map
